Path2Models BMID000000141410: Valine, leucine and isoleucine biosynthesis
Organism: Streptococcus mitis (strain B6)
24 reactions and 22 genes.
The model assigns no subsystems; reactions are grouped by the KEGG pathway of their KEGG reaction, so a group may be only a fragment of its pathway. Arrows are two-way because the pipeline did not curate directions.

reaction | equation | compartment | EC | gene rule | PMID
R03898 | H2O + citraconate(2-) <-> D-erythro-3-methylmalate(2-) | intracellular | 4.2.1.35 | smi_1214 or smi_1215 | -
(2R,3S)-3-methylmalate:NAD+ oxidoreductase | NADH(2-) + CO(2) + 2-oxobutanoate <-> D-erythro-3-methylmalate(2-) + NAD(+) | intracellular | 1.1.1.85, 1.1.1.n5 | smi_1217 | -
3-Isopropylmalate:NAD+ oxidoreductase | H(+) + NADH(2-) + (2S)-2-isopropyl-3-oxosuccinate(2-) <-> NAD(+) + (2R,3S)-3-isopropylmalate(2-) | intracellular | 1.1.1.85 | smi_1217 or MetaCyc_GC91_1854_MONOMER | -
3-Isopropylmalate hydro-lyase | (2R,3S)-3-isopropylmalate(2-) <-> 2-isopropylmaleate(2-) + H2O | intracellular | 4.2.1.33 | smi_1214 or smi_1215 or MetaCyc_GC91_1855_MONOMER or MetaCyc_GC91_1856_MONOMER | -
2-Isopropylmalate hydro-lyase | (2S)-2-isopropylmalate(2-) <-> 2-isopropylmaleate(2-) + H2O | intracellular | 4.2.1.33 | smi_1214 or smi_1215 or MetaCyc_GC91_1855_MONOMER or MetaCyc_GC91_1856_MONOMER | -
L-leucine:NAD+ oxidoreductase (deaminating) | H(+) + NADH(2-) + NH4(+) + 4-methyl-2-oxopentanoate <-> L-leucine zwitterion + H2O + NAD(+) | intracellular | 1.4.1.9 | smi_0906 | -
L-Leucine:2-oxoglutarate aminotransferase | 4-methyl-2-oxopentanoate + L-glutamate <-> L-leucine zwitterion + 2-oxoglutarate | intracellular | 2.6.1.42, 2.6.1.6, 2.6.1.67 | smi_0906 or MetaCyc_GC91_1832_MONOMER | -
L-Valine:2-oxoglutarate aminotransferase | 3-methyl-2-oxobutanoate + L-glutamate <-> L-valine zwitterion + 2-oxoglutarate | intracellular | 2.6.1.42, 2.6.1.6 | smi_0906 or smi_0289 or MetaCyc_GC91_1832_MONOMER | -
L-Isoleucine:2-oxoglutarate aminotransferase | 2-oxoglutarate + L-isoleucine zwitterion <-> (S)-3-methyl-2-oxovalerate + L-glutamate | intracellular | 2.6.1.42, 2.6.1.67 | smi_0906 or MetaCyc_GC91_1832_MONOMER | -
(R)-2,3-Dihydroxy-3-methylpentanoate hydro-lyase | H2O + (S)-3-methyl-2-oxovalerate <-> (2R,3R)-2,3-dihydroxy-3-methylpentanoate | intracellular | 4.2.1.9 | smi_0113 or MetaCyc_GC91_1831_MONOMER | -
(R)-2,3-Dihydroxy-3-methylpentanoate:NADP+ oxidoreductase (isomerizing) | H(+) + (R)-3-hydroxy-3-methyl-2-oxopentanoate + NADPH <-> (2R,3R)-2,3-dihydroxy-3-methylpentanoate + NADP(+) | intracellular | 1.1.1.86 | smi_1823 | -
(R)-2,3-Dihydroxy-3-methylbutanoate:NADP+ oxidoreductase (isomerizing) | H(+) + 3-hydroxy-3-methyl-2-oxobutanoate + NADPH <-> NADP(+) + 2,3-dihydroxy-3-methylbutanoate | intracellular | 1.1.1.86 | smi_1823 | -
2,3-Dihydroxy-3-methylbutanoate hydro-lyase | 2,3-dihydroxy-3-methylbutanoate <-> H2O + 3-methyl-2-oxobutanoate | intracellular | 4.2.1.9 | smi_0113 or MetaCyc_GC91_1831_MONOMER | -
acetyl-CoA:3-methyl-2-oxobutanoate C-acetyltransferase (thioester-hydrolysing, carboxymethyl-forming) | H2O + acetyl-CoA(4-) + 3-methyl-2-oxobutanoate <-> H(+) + CoA + (2S)-2-isopropylmalate(2-) | intracellular | 2.3.3.13, 4.1.3.12 | smi_1218 or MetaCyc_GC91_1853_MONOMER | -
L-Valine:pyruvate aminotransferase | 3-methyl-2-oxobutanoate + L-alanine zwitterion <-> L-valine zwitterion + pyruvate | intracellular | 2.6.1.66 | smi_0289 or smi_0906 | -
pyruvate:2-oxobutanoate acetaldehydetransferase (decarboxylating) | H(+) + 2-oxobutanoate + pyruvate <-> (S)-2-hydroxy-2-ethyl-3-oxobutanoate + CO(2) | intracellular | 2.2.1.6, 4.1.3.18 | smi_1824 or smi_1825 or MetaCyc_GC91_1829_MONOMER or MetaCyc_GC91_1833_MONOMER | -
(S)-2-Aceto-2-hydroxybutanoate:NADP+ oxidoreductase (isomerizing) | (S)-2-hydroxy-2-ethyl-3-oxobutanoate <-> (R)-3-hydroxy-3-methyl-2-oxopentanoate | intracellular | 1.1.1.86, 5.4.99.3 | smi_1823 | -
pyruvate:pyruvate acetaldehydetransferase (decarboxylating) | H(+) + 2 pyruvate <-> CO(2) + 2-acetyllactate | intracellular | 2.2.1.6, 4.1.3.18 | smi_1824 or smi_1825 or MetaCyc_GC91_1829_MONOMER or MetaCyc_GC91_1833_MONOMER | -
2-Acetolactate methylmutase | 3-hydroxy-3-methyl-2-oxobutanoate <-> 2-acetyllactate | intracellular | 1.1.1.86, 5.4.99.3 | smi_1823 | -
R01652 | H(+) + (2S)-2-isopropyl-3-oxosuccinate(2-) <-> CO(2) + 4-methyl-2-oxopentanoate | intracellular | 1.1.1.85 | smi_1217 | -
L-Valine:NAD+ oxidoreductase(deaminating) | H(+) + NADH(2-) + NH4(+) + 3-methyl-2-oxobutanoate <-> L-valine zwitterion + H2O + NAD(+) | intracellular | 1.4.1.23, 1.4.1.9 | smi_0289 or smi_0906 | -
L-Isoleucine:NAD+ oxidoreductase(deaminating) | H2O + L-isoleucine zwitterion + NAD(+) <-> H(+) + NADH(2-) + NH4(+) + (S)-3-methyl-2-oxovalerate | intracellular | 1.4.1.9 | smi_0906 | -
L-threonine ammonia-lyase (2-oxobutanoate-forming) | NH4(+) + 2-oxobutanoate <-> L-threonine zwitterion | intracellular | 4.3.1.19 | smi_1822 or MetaCyc_GC91_1828_MONOMER or MetaCyc_GC91_2148_MONOMER or MetaCyc_GC91_2149_MONOMER | -
(R)-2-Methylmalate hydro-lyase | H2O + citraconate(2-) <-> D-citramalate(2-) | intracellular | 4.2.1.35 | smi_1214 or smi_1215 | -

Genes: smi_1822, MetaCyc_GC91_1828_MONOMER, MetaCyc_GC91_2148_MONOMER, MetaCyc_GC91_2149_MONOMER, smi_0906, smi_0289, MetaCyc_GC91_1832_MONOMER, smi_1214, smi_1215, smi_1217, smi_1823, MetaCyc_GC91_1855_MONOMER, MetaCyc_GC91_1856_MONOMER, MetaCyc_GC91_1854_MONOMER, smi_1218, MetaCyc_GC91_1853_MONOMER, smi_0113, MetaCyc_GC91_1831_MONOMER, smi_1824, smi_1825, MetaCyc_GC91_1829_MONOMER, MetaCyc_GC91_1833_MONOMER